Cell Wall/Membrane/Envelope Metabolism in an organism or community that the file does not name
Subsystem of GCF_902166105.1 (pascalaldo/bigg_models_data), a genome-scale metabolic model of an organism or community that the file does not name. It holds 3 reactions and 3 genes.
The model file names no subsystems; reactions are grouped by the subsystem or pathway that their identifiers have in BiGG, VMH, KEGG or MetaCyc, so a group may be only a fragment of its pathway.

1. Myo-inositol 1-phosphatase
   H2O + 1D-myo-Inositol 1-phosphate => Myo-Inositol + Phosphate  (cytosol)
   Genes: CLOINNGCF_902166105_15735

2. UDP-N-acetylglucosamine diphosphorylase
   N-Acetyl-D-glucosamine 1-phosphate + UTP + H+ => Diphosphate + UDP-N-acetyl-D-glucosamine  (cytosol)
   Genes: CLOINNGCF_902166105_09355

3. UDP-N-acetylglucosamine 1-carboxyvinyltransferase
   Phosphoenolpyruvate + UDP-N-acetyl-D-glucosamine => Phosphate + UDP-N-acetyl-3-O-(1-carboxyvinyl)-D-glucosamine  (cytosol)
   Genes: CLOINNGCF_902166105_09465

Genes: CLOINNGCF_902166105_15735, CLOINNGCF_902166105_09465, CLOINNGCF_902166105_09355